28090.0 (lanl/friendlyNets), a genome-scale metabolic model of Acinetobacter lwoffii: subsystems with one or two reactions
The model file names no subsystems; reactions are grouped by the subsystem or pathway that their identifiers have in BiGG, VMH, KEGG or MetaCyc, so a group may be only a fragment of its pathway.

1. UTP:alpha-D-glucose-1-phosphate uridylyltransferase, EC 2.7.7.9
   UTP + Glucose-1-phosphate -> PPi + UDP-glucose  (cytosol)
   Genes: QKU20280.1
2. UDP-glucose:NAD+ 6-oxidoreductase, EC 1.1.1.22
   UDP-glucose + H2O + 2 NAD <-> UDPglucuronate + 2 NADH + 3 H+  (cytosol)
   Genes: QKU20281.1
Subsystem: Pentose and glucuronate interconversions

1. Cyclohexanone,NADPH:oxygen oxidoreductase (6-hydroxylating 1,2-lactonizing), EC 1.14.13.22
   Cyclohexanone + NADPH + O2 + H+ -> 2-Oxepanone + H2O + NADP  (cytosol)
   Genes: QKU21596.1
Subsystem: Caprolactam degradation

1. D-arabinose-5-phosphate aldose-ketose-isomerase, EC 5.3.1.13
   D-Arabinose5-phosphate <-> D-Ribulose5-phosphate  (cytosol)
   Genes: QKU23060.1
Subsystem: superpathway of (Kdo)2-lipid A biosynthesis

1. diphosphate phosphohydrolase, EC 3.6.1.1
   H2O + PPi -> 2 Phosphate + H+  (cytosol)
   Genes: QKU20399.1
Subsystem: (aminomethyl)phosphonate degradation

1. L-gulono-1,4-lactone:oxygen 2-oxidoreductase, EC 1.1.3.8
   L-Gulonolactone + O2 -> L-xylo-Hexulonolactone + H2O2  (cytosol)
   Genes: QKU22593.1
2. rxn00449, EC 1.1.3.8
   L-Ascorbate + H+ <-> L-xylo-Hexulonolactone  (cytosol)
   Genes: QKU22593.1
Subsystem: Ascorbate and aldarate metabolism

1. ATP:acetate phosphotransferase, EC 2.7.2.1, 2.7.2.15
   ATP + Acetate <-> Acetylphosphate + ADP  (cytosol)
   Genes: QKU22713.1
2. acetyl-CoA:phosphate acetyltransferase, EC 2.3.1.8
   Phosphate + Acetyl-CoA <-> CoA + Acetylphosphate  (cytosol)
   Genes: QKU22714.1
Subsystem: Taurine and hypotaurine metabolism

1. 1D-myo-Inositol 1-phosphate phosphohydrolase, EC 3.1.3.25
   Inositol 1-phosphate + H2O -> L-Inositol + Phosphate  (cytosol)
   Genes: QKU20553.1
2. 1D-myo-Inositol 4-phosphate phosphohydrolase, EC 3.1.3.25
   Inositol 4-phosphate + H2O -> Phosphate + L-Inositol  (cytosol)
   Genes: QKU20553.1
Subsystem: Inositol phosphate metabolism

1. lauroyl-CoA hydrolase, EC 3.1.2.2
   Lauroyl-CoA + H2O -> CoA + H+ + ddca  (cytosol)
   Genes: QKU20566.1
Subsystem: sporopollenin precursors biosynthesis

1. vanillate:oxygen oxidoreductase (demethylating), EC 1.14.13.82
   Vanillate + NADH + O2 + H+ -> Formaldehyde + Protocatechuate + H2O + NAD  (cytosol)
   Genes: QKU21620.1
2. 4-Nitrophenyl phosphate phosphohydrolase, EC 3.1.3.1, 3.1.3.2, 3.1.3.41
   4-Nitrophenyl phosphate + H2O -> PNP + Phosphate  (cytosol)
   Genes: QKU22963.1
Subsystem: Aminobenzoate degradation

1. L-Aspartate-4-semialdehyde hydro-lyase (adding pyruvate and cyclizing), EC 4.2.1.52
   L-Aspartate4-semialdehyde + Pyruvate -> Dihydrodipicolinate + 2 H2O + H+  (cytosol)
   Genes: QKU20148.1
Subsystem: L-lysine biosynthesis I

1. 2,5-Dihydro-5-oxofuran-2-acetate lyase (decyclizing), EC 5.5.1.1
   Muconolactone <-> cis,cis-Muconate + H+  (cytosol)
   Genes: QKU21525.1
2. 5-oxo-2,5-dihydrofuran-2-acetate delta3-delat2-isomerase, EC 5.3.3.4
   Muconolactone <-> 3-oxoadipate-enol-lactone  (cytosol)
   Genes: QKU21524.1
Subsystem: catechol degradation to beta-ketoadipate

1. acyl-CoA:sn-glycerol-3-phosphate 1-O-acyltransferase, EC 2.3.1.15
   Glycerol-3-phosphate + strcoa -> CoA + 1-octadecanoyl-sn-glycerol 3-phosphate  (cytosol)
   Genes: QKU20565.1
2. phosphatidylserine decarboxylase, EC 4.1.1.65
   1,2-diacyl-sn-glycero-3-phospho-L-serine + H+ -> L-1-PHOSPHATIDYL-ETHANOLAMINE + CO2  (cytosol)
Subsystem: superpathway of phospholipid biosynthesis I (bacteria)

1. Sedoheptulose 1,7-bisphosphate D-glyceraldehyde-3-phosphate-lyase, EC 4.1.2.-, 4.1.2.13
   Sedoheptulose 1,7-bisphosphate <-> D-Erythrose4-phosphate + Glycerone-phosphate  (cytosol)
   Genes: QKU21826.1
2. D-Fructose 6-phosphate:D-glyceraldehyde-3-phosphate glycolaldehyde transferase, EC 2.2.1.1
   D-fructose-6-phosphate + Glyceraldehyde3-phosphate <-> D-Xylulose5-phosphate + D-Erythrose4-phosphate  (cytosol)
   Genes: QKU21944.1
Subsystem: Carbon fixation in photosynthetic organisms

1. Superoxide:superoxide oxidoreductase, EC 1.15.1.1
   O2 + H2O2 -> 2 O2- + 2 H+  (cytosol)
   Genes: QKU21213.1 or QKU20531.1 or QKU22132.1
Subsystem: superoxide radicals degradation

1. Trehalose-6-phosphate phosphohydrolase, EC 3.1.3.12
   Trehalose 6-phosphate + H2O -> TRHL + Phosphate  (cytosol)
   Genes: QKU22393.1
Subsystem: Starch and sucrose metabolism

1. UDPglucose 4-epimerase, EC 5.1.3.2
   UDP-glucose <-> UDP-galactose  (cytosol)
   Genes: QKU21688.1 or QKU20277.1 or QKU20283.1
Subsystem: Galactose metabolism

1. L-Proline:tRNA(Pro) ligase (AMP-forming), EC 6.1.1.15
   tRNA(Pro) + ATP + L-Proline -> L-Prolyl-tRNA(Pro) + PPi + AMP + 2 H+  (cytosol)
   Genes: QKU20866.1
Subsystem: Aminoacyl-tRNA biosynthesis

1. Farnesyl diphosphate:Isopentenyl diphosphate farnesyl cistransferase, EC 2.5.1.-
   Isopentenyldiphosphate + Farnesyldiphosphate -> trans,trans,cis-Geranylgeranyl diphosphate + PPi + H+  (cytosol)
   Genes: QKU21891.1
Subsystem: rubber biosynthesis

1. Phosphoenolpyruvate:glycerone phosphotransferase, EC 2.7.1.121
   Glycerone + Phosphoenolpyruvate <-> Pyruvate + Glycerone-phosphate  (cytosol)
   Genes: QKU23124.1
Subsystem: glycerol degradation V

1. S-(hydroxymethyl)glutathione:NADP+ oxidoreductase, EC 1.1.1.284
   NADP + S-(Hydroxymethyl)glutathione <-> NADPH + H+ + S-Formylglutathione  (cytosol)
   Genes: QKU23158.1 or QKU21483.1
Subsystem: formaldehyde oxidation II (glutathione-dependent)

1. F(1)-ATPase, EC 3.6.3.14, 7.1.2.2
   ADP [cytosol] + Phosphate [cytosol] + 4 H+ [extracellular space] <-> H2O [cytosol] + ATP [cytosol] + 3 H+ [cytosol]
   Genes: QKU20363.1 or QKU20362.1 or QKU20361.1 or (QKU20364.1 and QKU20367.1 and QKU20360.1 and QKU20366.1 and QKU20368.1 and QKU20365.1)
2. coupling factors (F0, F1 and CF1), EC 3.6.3.14, 7.1.2.2
   ADP [cytosol] + Phosphate [cytosol] + 4 H+ [extracellular space] -> H2O [cytosol] + ATP [cytosol] + 3 H+ [cytosol]
Subsystem: ATP biosynthesis

1. 3-hydroxy-3-(4-methylpent-3-en-1-yl)glutaryl-CoA acetate-lyase (7-methyl-3-oxooct-6-enoyl-CoA-forming), EC 4.1.3.26, 4.1.3.4
   3-Hydroxy-3-(4-methylpent-3-en-1-yl)glutaryl-CoA <-> 7-Methyl-3-oxo-6-octenoyl-CoA + Acetate  (cytosol)
   Genes: QKU22022.1
Subsystem: Geraniol degradation

1. 4-fumarylacetoacetate fumarylhydrolase, EC 3.7.1.2
   Acetoacetate + H+ + Fumarate <-> Fumarylacetoacetate + H2O  (cytosol)
   Genes: QKU20612.1
Subsystem: Tyrosine metabolism

1. S-adenosyl-L-methionine:uroporphyrinogen-III C-methyltransferase, EC 2.1.1.107
   S-Adenosyl-L-methionine + UroporphyrinogenIII <-> Precorrin 1 + S-Adenosyl-homocysteine + H+  (cytosol)
   Genes: QKU20917.1
2. S-adenosyl-L-methionine:precorrin-1 C-methyltransferase, EC 2.1.1.107
   S-Adenosyl-L-methionine + Precorrin 1 <-> S-Adenosyl-homocysteine + Precorrin 2  (cytosol)
   Genes: QKU20917.1
Subsystem: adenosylcobalamin biosynthesis II (aerobic)

1. alanine racemase, EC 5.1.1.1
   L-Alanine <-> D-Alanine  (cytosol)
   Genes: QKU22466.1 or QKU21339.1
2. D-AlanineD-Alanine ligase (ADP-forming), EC 6.3.2.4
   ATP + 2 D-Alanine -> ADP + Phosphate + H+ + Ala-Ala  (cytosol)
   Genes: QKU20093.1
Subsystem: D-Alanine metabolism

1. Acetoacetate:CoA ligase (AMP-forming), EC 6.2.1.16
   ATP + CoA + Acetoacetate -> PPi + AMP + H+ + Acetoacetyl-CoA  (cytosol)
   Genes: (QKU21597.1 or QKU20396.1 or QKU21640.1 or QKU21604.1) and QKU22016.1
2. (R,R)-Butane-2,3-diol:NAD+ oxidoreductase, EC 1.1.1.4
   BDOH + NAD <-> (-)-acetoin + NADH + H+  (cytosol)
   Genes: QKU23204.1
Subsystem: Butanoate metabolism

1. dihydronicotinamide adenine dinucleotide-coenzyme Q reductase, EC 1.6.5.2, 1.6.5.3, 1.6.5.9
   NADH + H+ + Ubiquinone-8 -> NAD + Ubiquinol-8  (cytosol)
   Genes: QKU22294.1 or QKU23150.1 or QKU21189.1 or QKU23161.1
2. fumarate reductase complex (i.e. FRD, involved in anaerobic respiration, repressed in aerobic respiration), EC 1.3.5.1, 1.3.99.1
   Succinate + Ubiquinone-8 <-> Fumarate + Ubiquinol-8  (cytosol)
   Genes: (QKU22310.1 and QKU22311.1) or QKU22308.1 or QKU22309.1
Subsystem: aerobic respiration I (cytochrome c)

1. (S)-3-hydroxy-3-methylglutaryl-CoA acetoacetate-lyase (acetyl-CoA-forming), EC 4.1.3.4
   HMG-CoA <-> Acetyl-CoA + Acetoacetate  (cytosol)
   Genes: QKU22022.1
2. succinyl-CoA:acetoacetate CoA-transferase, EC 2.8.3.5
   Succinyl-CoA + Acetoacetate <-> Succinate + Acetoacetyl-CoA  (cytosol)
   Genes: QKU22024.1 or QKU22023.1
Subsystem: Synthesis and degradation of ketone bodies

1. Stearoyl-CoA hydrolase, EC 3.1.2.2
   H2O + strcoa -> CoA + H+ + ocdca  (cytosol)
   Genes: QKU20566.1
Subsystem: Biosynthesis of unsaturated fatty acids

1. UDP-N-acetyl-D-glucosamine:undecaprenyl-phosphate N-acetyl-D-glucosamine phosphotransferase, EC 2.7.8.33
   UDP-N-acetylglucosamine + Undecaprenylphosphate <-> Undecaprenyl diphospho N-acetyl-glucosamine + UMP  (cytosol)
   Genes: QKU20278.1
Subsystem: enterobacterial common antigen biosynthesis

1. acyl-coenzyme A ligase, EC 6.2.1.3
   ATP + CoA + ocdca -> PPi + AMP + H+ + strcoa  (cytosol)
   Genes: QKU21597.1 or QKU20396.1 or QKU21640.1 or QKU21604.1
2. acyl-coenzyme A ligase, EC 6.2.1.3
   ATP + CoA + Myristic acid -> PPi + AMP + H+ + Myristoyl-CoA  (cytosol)
   Genes: QKU21597.1 or QKU20396.1 or QKU21640.1 or QKU21604.1
Subsystem: long-chain fatty acid activation

1. Succinate:(acceptor) oxidoreductase, EC 1.3.99.1
   Fumarate + FADH2 -> FAD + Succinate + H+  (cytosol)
   Genes: QKU22311.1 or QKU22310.1
Subsystem: Carbon fixation pathways in prokaryotes

1. 5-dehydro-D-gluconate:NADP+ 2-oxidoreductase, EC 1.1.1.-, 1.1.1.215
   2,5-diketo-D-gluconate + NADPH + H+ <-> 5-Dehydrogluconate + NADP  (cytosol)
   Genes: QKU21990.1
Subsystem: ketogluconate metabolism

1. UDPglucose:D-glucose-6-phosphate 1-alpha-D-glucosyltransferase, EC 2.4.1.15
   UDP-glucose + D-glucose-6-phosphate <-> UDP + Trehalose 6-phosphate  (cytosol)
   Genes: QKU22394.1
Subsystem: trehalose biosynthesis I

1. (S)-dihydroorotate:quinone oxidoreductase, EC 1.3.3.1, 1.3.5.2
   S-Dihydroorotate + Ubiquinone-8 -> Orotate + Ubiquinol-8  (cytosol)
   Genes: QKU21995.1
Subsystem: superpathway of histidine, purine, and pyrimidine biosynthesis

1. acyl-[acyl-carrier-protein] synthetase  (n-C10:0), EC 6.2.1.20
   Decanoate + ATP + ACP -> PPi + AMP + H+ + Decanoyl-ACP  (cytosol)
   Genes: QKU22470.1
Subsystem: 9-decynoate biosynthesis

1. Indole-3-acetamide amidohydrolase, EC 3.5.1.4
   Indole-3-acetamide + H2O -> Indoleacetate + NH3  (cytosol)
   Genes: QKU22173.1
2. rxn02989
   2-Amino-3-carboxymuconate semialdehyde -> H2O + Quinolinate  (cytosol)
Subsystem: Tryptophan metabolism

1. glycinamide ribonucleotide transformylase, EC 2.1.2.-
   ATP + Formate + GAR -> ADP + Phosphate + H+ + N-Formyl-GAR  (cytosol)
   Genes: QKU21208.1
Subsystem: superpathway of purine nucleotides de novo biosynthesis II

1. thiamin phosphate synthase, EC 2.5.1.3
   (2R,5Z)-4-methyl-5-[2-(phosphonatooxy)ethylidene]-2,5-dihydro-1,3-thiazole-2-carboxylate + 2 H+ + 4-Amino-2-methyl-5-diphosphomethylpyrimidine -> CO2 + PPi + Thiamine phosphate  (cytosol)
   Genes: QKU21968.1
Subsystem: thiamine diphosphate biosynthesis I (E. coli)

1. 4-amino-5-aminomethyl-2-methylpyrimidine aminohydrolase, EC 3.5.99.2
   (4-amino-2-methylpyrimidin-5-yl)methanaminium + H2O + H+ <-> NH3 + Toxopyrimidine  (cytosol)
   Genes: QKU20048.1
Subsystem: base-degraded thiamine salvage

1. thiazole synthase, EC 2.8.1.10
   2 H2O + H+ + (2R,5Z)-4-methyl-5-[2-(phosphonatooxy)ethylidene]-2,5-dihydro-1,3-thiazole-2-carboxylate + C-terminal Gly-Gly residue -> C-terminal Gly-NH-CH(2)-C(O)SH residue + 1-deoxy-D-xylulose5-phosphate + Iminoglycine  (cytosol)
   Genes: QKU22009.1
Subsystem: thiazole biosynthesis II (aerobic bacteria)

1. rxn41683_c0
   H+ + Molybdopterin + Mo-molybdopterin <-> H2O + bis(molybdenum cofactor)  (cytosol)
   Genes: QKU21553.1
2. rxn44539_c0, EC 2.7.7.77
   bis(molybdenum cofactor) + 2 GTP <-> bis(guanylyl molybdopterin) cofactor + 2 PPi  (cytosol)
   Genes: QKU21553.1
Subsystem: bis(guanylyl molybdenum cofactor) biosynthesis

1. L-lysine:8-amino-7-oxononanoate aminotransferase, EC 2.6.1.105
   L-Lysine + 8-Amino-7-oxononanoate <-> Allysine + 7-8-Diaminononanoate  (cytosol)
   Genes: QKU23115.1
Subsystem: biotin biosynthesis II

1. MobA, EC 2.7.7.77
   GTP + Mo-molybdopterin <-> MGD + PPi  (cytosol)
   Genes: QKU21553.1
Subsystem: guanylyl molybdenum cofactor biosynthesis

1. pyruvate:NAD+ 2-oxidoreductase (CoA-acetylating), EC 1.2.1.-, 1.2.1.M10, 1.2.4.1
   NAD + CoA + Pyruvate -> NADH + CO2 + Acetyl-CoA  (cytosol)
   Genes: QKU20085.1 or QKU22982.1 or QKU20086.1
Subsystem: pyruvate fermentation to acetate and lactate I

1. rxn43581_c0, EC 1.17.7.3
   Oxidized-flavodoxins + H2O + 1-Hydroxy-2-methyl-2-butenyl 4-diphosphate <-> Reduced-flavodoxins + 2 H+ + 2-C-methyl-D-erythritol2-4-cyclodiphosphate  (cytosol)
   Genes: QKU22651.1
Subsystem: methylerythritol phosphate pathway I

1. octanoyl:GcvH transferase, EC 2.3.1.181
   Gcv-H + Octanoyl-ACP <-> N(6)-octanoyl-L-lysine residue + H+ + ACP  (cytosol)
   Genes: QKU20923.1
Subsystem: lipoate biosynthesis and incorporation III (Bacillus)

1. rxn42682_c0, EC 1.14.13.195
   NADPH + O2 + Ornithine <-> (2S)-2-azaniumyl-5-(hydroxyamino)pentanoate + H2O + NADP  (cytosol)
   Genes: QKU20807.1
Subsystem: pyoverdine I biosynthesis

1. RXN-8243
   H2O2 + 2-Oxo-6-aminocaproate -> 5-Aminopentanoate + H2O + CO2  (cytosol)
Subsystem: L-lysine degradation VII

1. heptosyltransferase I (LPS core synthesis), EC 2.4.-.-
   kdo2-lipid a + ADP-L-glycero-D-manno-heptose + 3 H+ -> heptosyl-kdo2-lipidA + ADP  (cytosol)
2. heptosyltransferase II (LPS core synthesis), EC 2.-.-.-
   ADP-L-glycero-D-manno-heptose + heptosyl-kdo2-lipidA -> ADP + heptosyl-heptosyl-kdo2-lipidA  (cytosol)
Subsystem: Lipid A-core biosynthesis (E. coli K-12)

1. pyridoxal 5'-phosphate synthase (glutamine hydrolyzing), EC 4.3.3.6
   L-Glutamine + ribose-5-phosphate + Glyceraldehyde3-phosphate -> 3 H2O + Phosphate + Pyridoxal phosphate + L-Glutamate + H+  (cytosol)
Subsystem: pyridoxal 5'-phosphate biosynthesis II

1. acetoacetyl-[acyl-carrier protein] reductase, EC 1.1.1.100
   NADPH + H+ + Acetoacetyl-ACP -> Beta-3-hydroxybutyryl-ACPs + NADP  (cytosol)
Subsystem: superpathway of fatty acid biosynthesis II (plant)

1. beta-hydroxybutyryl acyl carrier protein dehydrase, EC 4.2.1.58
   Beta-3-hydroxybutyryl-ACPs -> Crotonyl-ACPs + H2O  (cytosol)
Subsystem: fatty acid elongation -- saturated

1. Crotonyl-[acyl-carrier protein] reductase (NADP), EC 1.3.1.39
   NADPH + H+ + Crotonyl-ACPs -> NADP + Butyryl-ACP  (cytosol)
Subsystem: palmitate biosynthesis I (animals and fungi)

1. rxn47267_c0, EC 6.3.2.aa
   ATP + L-Glutamate + UDP-N-acetylmuramoyl-L-alanine -> UDP-N-acetyl-alpha-D-muramoyl-L-alanyl-L-glutamate + ADP + Phosphate + H+  (cytosol)
2. rxn41387_c0, EC 5.1.1.e
   H2O + ATP + UDP-N-acetyl-alpha-D-muramoyl-L-alanyl-L-glutamate -> PPi + AMP + 2 H+ + UDP-N-acetylmuramoyl-L-alanyl-D-glutamate  (cytosol)
Subsystem: UDP-N-acetylmuramoyl-pentapeptide biosynthesis III (meso-diaminopimelate containing)

1. rxn41185_c0, EC 1.2.99.-
   Glycolaldehyde + an oxidized electron carrier -> H+ + Glycolate + A(H2)  (cytosol)
Subsystem: superpathway of pentose and pentitol degradation

1. phosphate:oxaloacetate carboxy-lyase (phosphorylating), EC 4.1.1.31
   Phosphate + Oxaloacetate -> Phosphoenolpyruvate + H2CO3  (cytosol)
Subsystem: mixed acid fermentation

1. rxn41492_c0
   Dehydroalanine -> 2-iminiopropanoate  (cytosol)
2. rxn44493_c0
   H2O + 2-iminiopropanoate -> NH3 + Pyruvate  (cytosol)
Subsystem: L-methionine biosynthesis I

1. rxn47875_c0
   L-Cysteine -> H+ + H2S + Dehydroalanine  (cytosol)
Subsystem: L-cysteine degradation II

1. L-serine-phosphatidylethanolamine phosphatidyltransferase, EC 2.7.8.29
   L-Serine + L-1-PHOSPHATIDYL-ETHANOLAMINE -> Aminoethanol + 1,2-diacyl-sn-glycero-3-phospho-L-serine  (cytosol)
Subsystem: superpathway of phospholipid biosynthesis II (plants)